One subsystem of The Consensus Genome-Scale Metabolic Model of Yeast (hongzhonglu/digital_cell_course), a genome-scale metabolic model of Saccharomyces cerevisiae S288C: 83 reactions and 12 genes.

- 4-diphospho-1D-myo-inositol pentakisphosphate + H2O -> H+ + myo-inositol hexakisphosphate + phosphate in the cytoplasm. 4PP-IP5 depyrophosphorylation to IP6 (EC 2.7.4.21, 2.7.4.24, 3.6.1.52, 3.6.1.60), encoded by VIP1 [YLR410W] or DDP1 [YOR163W]. PMID 17412958. model.S(601,56) curated (PR #222) | rxnDirection curated (PR #227)
- 5-diphospho-1D-myo-inositol pentakisphosphate + 2 H+ + phosphate <-> 4,5-bis(diphospho)-1D-myo-inositol tetrakisphosphate + H2O in the cytoplasm. 5PP-IP5 pyrophosphorylation to 4,5-PP2-IP4 (EC 2.7.4.21, 2.7.4.24), encoded by VIP1 [YLR410W]. PMID 17412958.
- 5-diphospho-1D-myo-inositol pentakisphosphate + 2 H+ + phosphate <-> 5,6-bis(diphospho)-1D-myo-inositol tetrakisphosphate + H2O in the cytoplasm. 5PP-IP5 pyrophosphorylation to 5,6-PP2-IP4 (EC 2.7.4.21, 2.7.4.24), encoded by VIP1 [YLR410W]. PMID 17412958.
- 6-diphospho-1D-myo-inositol pentakisphosphate + H2O -> H+ + myo-inositol hexakisphosphate + phosphate in the cytoplasm. 6PP-IP5 depyrophosphorylation to IP6 (EC 2.7.4.21, 2.7.4.24, 3.6.1.52, 3.6.1.60), encoded by VIP1 [YLR410W] or DDP1 [YOR163W]. PMID 17412958. model.S(601,75) curated (PR #222) | rxnDirection curated (PR #227)
- D-glucose 6-phosphate -> 1D-myo-inositol 1-phosphate in the cytoplasm. myo-inositol-1-phosphate synthase (EC 5.5.1.4), encoded by INO1 [YJL153C].
- 1D-myo-inositol 1-phosphate + H2O -> myo-inositol + phosphate in the cytoplasm. myo-inositol 1-phosphatase (EC 3.1.3.25), encoded by INM2 [YDR287W] or INM1 [YHR046C]. PMID 10844654.
- CDP-diacylglycerol (1-16:1, 2-16:1) + myo-inositol -> 2 H+ + CMP + 1-phosphatidyl-1D-myo-inositol (1-16:1, 2-16:1) in the endoplasmic reticulum membrane. PI synthase (1-16:1, 2-16:1), ER membrane (EC 2.7.8.11), encoded by PIS1 [YPR113W]. PMID 22345606. model.S(1281,1147) curated (PR #222)
- H+ + ATP + 1-phosphatidyl-1D-myo-inositol (1-16:0, 2-16:1) -> ADP + 1-phosphatidyl-1D-myo-inositol 4-phosphate (1-16:0, 2-16:1) in the cell envelope. phosphatidylinositol 4-kinase (1-16:0, 2-16:1), cell envelope (EC 2.7.1.67), encoded by LSB6 [YJL100W] or STT4 [YLR305C]. PMID 22345606. model.S(600,1504) curated (PR #222)
- H+ + ATP + 1-phosphatidyl-1D-myo-inositol 4-phosphate (1-16:0, 2-16:1) -> ADP + 1-phosphatidyl-1D-myo-inositol 4,5-bisphosphate (1-16:0, 2-16:1) in the cell envelope. PI 4-P 5-kinase (1-16:0, 2-16:1), cell envelope (EC 2.7.1.68), encoded by MSS4 [YDR208W]. PMID 22345606. model.S(600,1552) curated (PR #222)
- H+ + ATP + 1-phosphatidyl-1D-myo-inositol (1-16:1, 2-16:1) -> ADP + 1-phosphatidyl-1D-myo-inositol 4-phosphate (1-16:1, 2-16:1) in the cell envelope. phosphatidylinositol 4-kinase (1-16:1, 2-16:1), cell envelope (EC 2.7.1.67), encoded by LSB6 [YJL100W] or STT4 [YLR305C]. PMID 22345606. model.S(600,1505) curated (PR #222)
- H+ + ATP + 1-phosphatidyl-1D-myo-inositol 4-phosphate (1-16:1, 2-16:1) -> ADP + 1-phosphatidyl-1D-myo-inositol 4,5-bisphosphate (1-16:1, 2-16:1) in the cell envelope. PI 4-P 5-kinase (1-16:1, 2-16:1), cell envelope (EC 2.7.1.68), encoded by MSS4 [YDR208W]. PMID 22345606. model.S(600,1553) curated (PR #222)
- H+ + ATP + 1-phosphatidyl-1D-myo-inositol (1-18:0, 2-16:1) -> ADP + 1-phosphatidyl-1D-myo-inositol 4-phosphate (1-18:0, 2-16:1) in the cell envelope. phosphatidylinositol 4-kinase (1-18:0, 2-16:1), cell envelope (EC 2.7.1.67), encoded by LSB6 [YJL100W] or STT4 [YLR305C]. PMID 22345606. model.S(600,1506) curated (PR #222)
- H+ + ATP + 1-phosphatidyl-1D-myo-inositol 4-phosphate (1-18:0, 2-16:1) -> ADP + 1-phosphatidyl-1D-myo-inositol 4,5-bisphosphate (1-18:0, 2-16:1) in the cell envelope. PI 4-P 5-kinase (1-18:0, 2-16:1), cell envelope (EC 2.7.1.68), encoded by MSS4 [YDR208W]. PMID 22345606. model.S(600,1554) curated (PR #222)
- H+ + ATP + 1-phosphatidyl-1D-myo-inositol (1-18:1, 2-16:1) -> ADP + 1-phosphatidyl-1D-myo-inositol 4-phosphate (1-18:1, 2-16:1) in the cell envelope. phosphatidylinositol 4-kinase (1-18:1, 2-16:1), cell envelope (EC 2.7.1.67), encoded by LSB6 [YJL100W] or STT4 [YLR305C]. PMID 22345606. model.S(600,1507) curated (PR #222)
- H+ + ATP + 1-phosphatidyl-1D-myo-inositol 4-phosphate (1-18:1, 2-16:1) -> ADP + 1-phosphatidyl-1D-myo-inositol 4,5-bisphosphate (1-18:1, 2-16:1) in the cell envelope. PI 4-P 5-kinase (1-18:1, 2-16:1), cell envelope (EC 2.7.1.68), encoded by MSS4 [YDR208W]. PMID 22345606. model.S(600,1555) curated (PR #222)
- H+ + ATP + 1-phosphatidyl-1D-myo-inositol (1-16:0, 2-18:1) -> ADP + 1-phosphatidyl-1D-myo-inositol 4-phosphate (1-16:0, 2-18:1) in the cell envelope. phosphatidylinositol 4-kinase (1-16:0, 2-18:1), cell envelope (EC 2.7.1.67), encoded by LSB6 [YJL100W] or STT4 [YLR305C]. PMID 22345606. model.S(600,1508) curated (PR #222)
- H+ + ATP + 1-phosphatidyl-1D-myo-inositol 4-phosphate (1-16:0, 2-18:1) -> ADP + 1-phosphatidyl-1D-myo-inositol 4,5-bisphosphate (1-16:0, 2-18:1) in the cell envelope. PI 4-P 5-kinase (1-16:0, 2-18:1), cell envelope (EC 2.7.1.68), encoded by MSS4 [YDR208W]. PMID 22345606. model.S(600,1556) curated (PR #222)
- H+ + ATP + 1-phosphatidyl-1D-myo-inositol (1-16:1, 2-18:1) -> ADP + 1-phosphatidyl-1D-myo-inositol 4-phosphate (1-16:1, 2-18:1) in the cell envelope. phosphatidylinositol 4-kinase (1-16:1, 2-18:1), cell envelope (EC 2.7.1.67), encoded by LSB6 [YJL100W] or STT4 [YLR305C]. PMID 22345606. model.S(600,1509) curated (PR #222)
- H+ + ATP + 1-phosphatidyl-1D-myo-inositol 4-phosphate (1-16:1, 2-18:1) -> ADP + 1-phosphatidyl-1D-myo-inositol 4,5-bisphosphate (1-16:1, 2-18:1) in the cell envelope. PI 4-P 5-kinase (1-16:1, 2-18:1), cell envelope (EC 2.7.1.68), encoded by MSS4 [YDR208W]. PMID 22345606. model.S(600,1557) curated (PR #222)
- H+ + ATP + 1-phosphatidyl-1D-myo-inositol (1-18:0, 2-18:1) -> ADP + 1-phosphatidyl-1D-myo-inositol 4-phosphate (1-18:0, 2-18:1) in the cell envelope. phosphatidylinositol 4-kinase (1-18:0, 2-18:1), cell envelope (EC 2.7.1.67), encoded by LSB6 [YJL100W] or STT4 [YLR305C]. PMID 22345606. model.S(600,1510) curated (PR #222)
- H+ + ATP + 1-phosphatidyl-1D-myo-inositol 4-phosphate (1-18:0, 2-18:1) -> ADP + 1-phosphatidyl-1D-myo-inositol 4,5-bisphosphate (1-18:0, 2-18:1) in the cell envelope. PI 4-P 5-kinase (1-18:0, 2-18:1), cell envelope (EC 2.7.1.68), encoded by MSS4 [YDR208W]. PMID 22345606. model.S(600,1558) curated (PR #222)
- H+ + ATP + 1-phosphatidyl-1D-myo-inositol (1-18:1, 2-18:1) -> ADP + 1-phosphatidyl-1D-myo-inositol 4-phosphate (1-18:1, 2-18:1) in the cell envelope. phosphatidylinositol 4-kinase (1-18:1, 2-18:1), cell envelope (EC 2.7.1.67), encoded by LSB6 [YJL100W] or STT4 [YLR305C]. PMID 22345606. model.S(600,1511) curated (PR #222)
- H+ + ATP + 1-phosphatidyl-1D-myo-inositol 4-phosphate (1-18:1, 2-18:1) -> ADP + 1-phosphatidyl-1D-myo-inositol 4,5-bisphosphate (1-18:1, 2-18:1) in the cell envelope. PI 4-P 5-kinase (1-18:1, 2-18:1), cell envelope (EC 2.7.1.68), encoded by MSS4 [YDR208W]. PMID 22345606. model.S(600,1559) curated (PR #222)
- ATP + H+ + 1-phosphatidyl-1D-myo-inositol 4-phosphate (1-16:0, 2-16:1) -> ADP + 1-phosphatidyl-1D-myo-inositol 4,5-bisphosphate (1-16:0, 2-16:1) in the nucleus. PI 4-P 5-kinase (1-16:0, 2-16:1), nucleus (EC 2.7.1.68), encoded by MSS4 [YDR208W]. PMID 22345606. model.S(607,1544) curated (PR #222)
- H2O + 1-phosphatidyl-1D-myo-inositol 4,5-bisphosphate (1-16:0, 2-16:1) -> 1D-myo-inositol 1,4,5-trisphosphate + 6 H+ + diglyceride (1-16:0, 2-16:1) in the nucleus. PI 4,5-P2 phospholipase C (1-16:0, 2-16:1), nucleus (EC 3.1.4.11), encoded by PLC1 [YPL268W]. PMID 17382260. model.S(607,1764) curated (PR #222)
- 1D-myo-inositol 1,4,5-trisphosphate + ATP -> 1D-myo-inositol 1,4,5,6-tetrakisphosphate + ADP + H+ in the nucleus. inositol-1,4,5-triphosphate 6-kinase, nucleus (EC 2.7.1.151), encoded by ARG82 [YDR173C]. PMID 11956213. model.S(607,459) curated (PR #222)
- 1D-myo-inositol 1,4,5,6-tetrakisphosphate + ATP -> ADP + H+ + myo-inositol 1,3,4,5,6-pentakisphosphate in the nucleus. inositol-1,4,5,6- tetrakisphosphate 3-kinase, nucleus (EC 2.7.1.151), encoded by ARG82 [YDR173C]. PMID 11956213. model.S(607,458) curated (PR #222)
- 1D-myo-inositol 1,4,5-trisphosphate + ATP -> 1D-myo-inositol 1,3,4,5-tetrakisphosphate + ADP + H+ in the nucleus. inositol-1,4,5-trisphosphate 3-kinase, nucleus (EC 2.7.1.151), encoded by ARG82 [YDR173C]. PMID 11956213. model.S(607,460) curated (PR #222)
- 1D-myo-inositol 1,3,4,5-tetrakisphosphate + ATP -> ADP + H+ + myo-inositol 1,3,4,5,6-pentakisphosphate in the nucleus. inositol-1,3,4,5-triphosphate 6-kinase, nucleus (EC 2.7.1.151), encoded by ARG82 [YDR173C]. PMID 11956213. model.S(607,457) curated (PR #222)
- ATP + H+ + 1-phosphatidyl-1D-myo-inositol 4-phosphate (1-16:1, 2-16:1) -> ADP + 1-phosphatidyl-1D-myo-inositol 4,5-bisphosphate (1-16:1, 2-16:1) in the nucleus. PI 4-P 5-kinase (1-16:1, 2-16:1), nucleus (EC 2.7.1.68), encoded by MSS4 [YDR208W]. PMID 22345606. model.S(607,1545) curated (PR #222)
- H2O + 1-phosphatidyl-1D-myo-inositol 4,5-bisphosphate (1-16:1, 2-16:1) -> 1D-myo-inositol 1,4,5-trisphosphate + 6 H+ + diglyceride (1-16:1, 2-16:1) in the nucleus. PI 4,5-P2 phospholipase C (1-16:1, 2-16:1), nucleus (EC 3.1.4.11), encoded by PLC1 [YPL268W]. PMID 17382260. model.S(607,1765) curated (PR #222)
- ATP + H+ + 1-phosphatidyl-1D-myo-inositol 4-phosphate (1-18:0, 2-16:1) -> ADP + 1-phosphatidyl-1D-myo-inositol 4,5-bisphosphate (1-18:0, 2-16:1) in the nucleus. PI 4-P 5-kinase (1-18:0, 2-16:1), nucleus (EC 2.7.1.68), encoded by MSS4 [YDR208W]. PMID 22345606. model.S(607,1546) curated (PR #222)
- H2O + 1-phosphatidyl-1D-myo-inositol 4,5-bisphosphate (1-18:0, 2-16:1) -> 1D-myo-inositol 1,4,5-trisphosphate + 6 H+ + diglyceride (1-18:0, 2-16:1) in the nucleus. PI 4,5-P2 phospholipase C (1-18:0, 2-16:1), nucleus (EC 3.1.4.11), encoded by PLC1 [YPL268W]. PMID 17382260. model.S(607,1766) curated (PR #222)
- ATP + H+ + 1-phosphatidyl-1D-myo-inositol 4-phosphate (1-18:1, 2-16:1) -> ADP + 1-phosphatidyl-1D-myo-inositol 4,5-bisphosphate (1-18:1, 2-16:1) in the nucleus. PI 4-P 5-kinase (1-18:1, 2-16:1), nucleus (EC 2.7.1.68), encoded by MSS4 [YDR208W]. PMID 22345606. model.S(607,1547) curated (PR #222)
- H2O + 1-phosphatidyl-1D-myo-inositol 4,5-bisphosphate (1-18:1, 2-16:1) -> 1D-myo-inositol 1,4,5-trisphosphate + 6 H+ + diglyceride (1-18:1, 2-16:1) in the nucleus. PI 4,5-P2 phospholipase C (1-18:1, 2-16:1), nucleus (EC 3.1.4.11), encoded by PLC1 [YPL268W]. PMID 17382260. model.S(607,1767) curated (PR #222)
- ATP + H+ + 1-phosphatidyl-1D-myo-inositol 4-phosphate (1-16:0, 2-18:1) -> ADP + 1-phosphatidyl-1D-myo-inositol 4,5-bisphosphate (1-16:0, 2-18:1) in the nucleus. PI 4-P 5-kinase (1-16:0, 2-18:1), nucleus (EC 2.7.1.68), encoded by MSS4 [YDR208W]. PMID 22345606. model.S(607,1548) curated (PR #222)
- H2O + 1-phosphatidyl-1D-myo-inositol 4,5-bisphosphate (1-16:0, 2-18:1) -> 1D-myo-inositol 1,4,5-trisphosphate + 6 H+ + diglyceride (1-16:0, 2-18:1) in the nucleus. PI 4,5-P2 phospholipase C (1-16:0, 2-18:1), nucleus (EC 3.1.4.11), encoded by PLC1 [YPL268W]. PMID 17382260. model.S(607,1768) curated (PR #222)
- ATP + H+ + 1-phosphatidyl-1D-myo-inositol 4-phosphate (1-16:1, 2-18:1) -> ADP + 1-phosphatidyl-1D-myo-inositol 4,5-bisphosphate (1-16:1, 2-18:1) in the nucleus. PI 4-P 5-kinase (1-16:1, 2-18:1), nucleus (EC 2.7.1.68), encoded by MSS4 [YDR208W]. PMID 22345606. model.S(607,1549) curated (PR #222)
- H2O + 1-phosphatidyl-1D-myo-inositol 4,5-bisphosphate (1-16:1, 2-18:1) -> 1D-myo-inositol 1,4,5-trisphosphate + 6 H+ + diglyceride (1-16:1, 2-18:1) in the nucleus. PI 4,5-P2 phospholipase C (1-16:1, 2-18:1), nucleus (EC 3.1.4.11), encoded by PLC1 [YPL268W]. PMID 17382260. model.S(607,1769) curated (PR #222)
- ATP + H+ + 1-phosphatidyl-1D-myo-inositol 4-phosphate (1-18:0, 2-18:1) -> ADP + 1-phosphatidyl-1D-myo-inositol 4,5-bisphosphate (1-18:0, 2-18:1) in the nucleus. PI 4-P 5-kinase (1-18:0, 2-18:1), nucleus (EC 2.7.1.68), encoded by MSS4 [YDR208W]. PMID 22345606. model.S(607,1550) curated (PR #222)
- H2O + 1-phosphatidyl-1D-myo-inositol 4,5-bisphosphate (1-18:0, 2-18:1) -> 1D-myo-inositol 1,4,5-trisphosphate + 6 H+ + diglyceride (1-18:0, 2-18:1) in the nucleus. PI 4,5-P2 phospholipase C (1-18:0, 2-18:1), nucleus (EC 3.1.4.11), encoded by PLC1 [YPL268W]. PMID 17382260. model.S(607,1770) curated (PR #222)
- ATP + H+ + 1-phosphatidyl-1D-myo-inositol 4-phosphate (1-18:1, 2-18:1) -> ADP + 1-phosphatidyl-1D-myo-inositol 4,5-bisphosphate (1-18:1, 2-18:1) in the nucleus. PI 4-P 5-kinase (1-18:1, 2-18:1), nucleus (EC 2.7.1.68), encoded by MSS4 [YDR208W]. PMID 22345606. model.S(607,1551) curated (PR #222)
- H2O + 1-phosphatidyl-1D-myo-inositol 4,5-bisphosphate (1-18:1, 2-18:1) -> 1D-myo-inositol 1,4,5-trisphosphate + 6 H+ + diglyceride (1-18:1, 2-18:1) in the nucleus. PI 4,5-P2 phospholipase C (1-18:1, 2-18:1), nucleus (EC 3.1.4.11), encoded by PLC1 [YPL268W]. PMID 17382260. model.S(607,1771) curated (PR #222)
- H2O + 1-phosphatidyl-1D-myo-inositol 4,5-bisphosphate (1-16:0, 2-16:1) -> 6 H+ + diglyceride (1-16:0, 2-16:1) + 1D-myo-inositol 1,4,5-trisphosphate in the cytoplasm. PI 4,5-P2 phospholipase C (1-16:0, 2-16:1), cytoplasm (EC 3.1.4.11), encoded by PLC1 [YPL268W]. PMID 17382260. model.S(601,1756) curated (PR #222)
- H2O + 1-phosphatidyl-1D-myo-inositol 4,5-bisphosphate (1-16:1, 2-16:1) -> 6 H+ + 1D-myo-inositol 1,4,5-trisphosphate + diglyceride (1-16:1, 2-16:1) in the cytoplasm. PI 4,5-P2 phospholipase C (1-16:1, 2-16:1), cytoplasm (EC 3.1.4.11), encoded by PLC1 [YPL268W]. PMID 17382260. model.S(601,1757) curated (PR #222)
- H2O + 1-phosphatidyl-1D-myo-inositol 4,5-bisphosphate (1-18:0, 2-16:1) -> 6 H+ + 1D-myo-inositol 1,4,5-trisphosphate + diglyceride (1-18:0, 2-16:1) in the cytoplasm. PI 4,5-P2 phospholipase C (1-18:0, 2-16:1), cytoplasm (EC 3.1.4.11), encoded by PLC1 [YPL268W]. PMID 17382260. model.S(601,1758) curated (PR #222)
- H2O + 1-phosphatidyl-1D-myo-inositol 4,5-bisphosphate (1-18:1, 2-16:1) -> 6 H+ + 1D-myo-inositol 1,4,5-trisphosphate + diglyceride (1-18:1, 2-16:1) in the cytoplasm. PI 4,5-P2 phospholipase C (1-18:1, 2-16:1), cytoplasm (EC 3.1.4.11), encoded by PLC1 [YPL268W]. PMID 17382260. model.S(601,1759) curated (PR #222)
- H2O + 1-phosphatidyl-1D-myo-inositol 4,5-bisphosphate (1-16:0, 2-18:1) -> 6 H+ + 1D-myo-inositol 1,4,5-trisphosphate + diglyceride (1-16:0, 2-18:1) in the cytoplasm. PI 4,5-P2 phospholipase C (1-16:0, 2-18:1), cytoplasm (EC 3.1.4.11), encoded by PLC1 [YPL268W]. PMID 17382260. model.S(601,1760) curated (PR #222)
- H2O + 1-phosphatidyl-1D-myo-inositol 4,5-bisphosphate (1-16:1, 2-18:1) -> 6 H+ + 1D-myo-inositol 1,4,5-trisphosphate + diglyceride (1-16:1, 2-18:1) in the cytoplasm. PI 4,5-P2 phospholipase C (1-16:1, 2-18:1), cytoplasm (EC 3.1.4.11), encoded by PLC1 [YPL268W]. PMID 17382260. model.S(601,1761) curated (PR #222)
- H2O + 1-phosphatidyl-1D-myo-inositol 4,5-bisphosphate (1-18:0, 2-18:1) -> 6 H+ + 1D-myo-inositol 1,4,5-trisphosphate + diglyceride (1-18:0, 2-18:1) in the cytoplasm. PI 4,5-P2 phospholipase C (1-18:0, 2-18:1), cytoplasm (EC 3.1.4.11), encoded by PLC1 [YPL268W]. PMID 17382260. model.S(601,1762) curated (PR #222)
- H2O + 1-phosphatidyl-1D-myo-inositol 4,5-bisphosphate (1-18:1, 2-18:1) -> 6 H+ + 1D-myo-inositol 1,4,5-trisphosphate + diglyceride (1-18:1, 2-18:1) in the cytoplasm. PI 4,5-P2 phospholipase C (1-18:1, 2-18:1), cytoplasm (EC 3.1.4.11), encoded by PLC1 [YPL268W]. PMID 17382260. model.S(601,1763) curated (PR #222)
- H2O + 1-phosphatidyl-1D-myo-inositol 3-phosphate (1-16:0, 2-16:1) -> 2 H+ + phosphate + 1-phosphatidyl-1D-myo-inositol (1-16:0, 2-16:1) in the endoplasmic reticulum membrane. PI 3-P phosphatase (1-16:0, 2-16:1), ER membrane (EC 3.1.3.-), encoded by SAC1 [YKL212W]. PMID 22345606. model.S(1281,1802) curated (PR #222)
- H2O + 1-phosphatidyl-1D-myo-inositol 3-phosphate (1-16:1, 2-16:1) -> 2 H+ + phosphate + 1-phosphatidyl-1D-myo-inositol (1-16:1, 2-16:1) in the endoplasmic reticulum membrane. PI 3-P phosphatase (1-16:1, 2-16:1), ER membrane (EC 3.1.3.-), encoded by SAC1 [YKL212W]. PMID 22345606. model.S(1281,1803) curated (PR #222)
- H2O + 1-phosphatidyl-1D-myo-inositol 3-phosphate (1-18:0, 2-16:1) -> 2 H+ + phosphate + 1-phosphatidyl-1D-myo-inositol (1-18:0, 2-16:1) in the endoplasmic reticulum membrane. PI 3-P phosphatase (1-18:0, 2-16:1), ER membrane (EC 3.1.3.-), encoded by SAC1 [YKL212W]. PMID 22345606. model.S(1281,1804) curated (PR #222)
- H2O + 1-phosphatidyl-1D-myo-inositol 3-phosphate (1-18:1, 2-16:1) -> 2 H+ + phosphate + 1-phosphatidyl-1D-myo-inositol (1-18:1, 2-16:1) in the endoplasmic reticulum membrane. PI 3-P phosphatase (1-18:1, 2-16:1), ER membrane (EC 3.1.3.-), encoded by SAC1 [YKL212W]. PMID 22345606. model.S(1281,1805) curated (PR #222)
- H2O + 1-phosphatidyl-1D-myo-inositol 3-phosphate (1-16:0, 2-18:1) -> 2 H+ + phosphate + 1-phosphatidyl-1D-myo-inositol (1-16:0, 2-18:1) in the endoplasmic reticulum membrane. PI 3-P phosphatase (1-16:0, 2-18:1), ER membrane (EC 3.1.3.-), encoded by SAC1 [YKL212W]. PMID 22345606. model.S(1281,1806) curated (PR #222)
- H2O + 1-phosphatidyl-1D-myo-inositol 3-phosphate (1-16:1, 2-18:1) -> 2 H+ + phosphate + 1-phosphatidyl-1D-myo-inositol (1-16:1, 2-18:1) in the endoplasmic reticulum membrane. PI 3-P phosphatase (1-16:1, 2-18:1), ER membrane (EC 3.1.3.-), encoded by SAC1 [YKL212W]. PMID 22345606. model.S(1281,1807) curated (PR #222)
- H2O + 1-phosphatidyl-1D-myo-inositol 3-phosphate (1-18:0, 2-18:1) -> 2 H+ + phosphate + 1-phosphatidyl-1D-myo-inositol (1-18:0, 2-18:1) in the endoplasmic reticulum membrane. PI 3-P phosphatase (1-18:0, 2-18:1), ER membrane (EC 3.1.3.-), encoded by SAC1 [YKL212W]. PMID 22345606. model.S(1281,1808) curated (PR #222)
- H2O + 1-phosphatidyl-1D-myo-inositol 3-phosphate (1-18:1, 2-18:1) -> 2 H+ + phosphate + 1-phosphatidyl-1D-myo-inositol (1-18:1, 2-18:1) in the endoplasmic reticulum membrane. PI 3-P phosphatase (1-18:1, 2-18:1), ER membrane (EC 3.1.3.-), encoded by SAC1 [YKL212W]. PMID 22345606. model.S(1281,1809) curated (PR #222)
- H2O + 1-phosphatidyl-1D-myo-inositol 3-phosphate (1-16:0, 2-16:1) -> phosphate + 2 H+ + 1-phosphatidyl-1D-myo-inositol (1-16:0, 2-16:1) in the Golgi membrane. PI 3-P phosphatase (1-16:0, 2-16:1), Golgi membrane (EC 3.1.3.-), encoded by SAC1 [YKL212W]. PMID 22345606. model.S(1640,1810) curated (PR #222)
- H2O + 1-phosphatidyl-1D-myo-inositol 3-phosphate (1-16:1, 2-16:1) -> phosphate + 2 H+ + 1-phosphatidyl-1D-myo-inositol (1-16:1, 2-16:1) in the Golgi membrane. PI 3-P phosphatase (1-16:1, 2-16:1), Golgi membrane (EC 3.1.3.-), encoded by SAC1 [YKL212W]. PMID 22345606. model.S(1640,1811) curated (PR #222)
- H2O + 1-phosphatidyl-1D-myo-inositol 3-phosphate (1-18:0, 2-16:1) -> phosphate + 2 H+ + 1-phosphatidyl-1D-myo-inositol (1-18:0, 2-16:1) in the Golgi membrane. PI 3-P phosphatase (1-18:0, 2-16:1), Golgi membrane (EC 3.1.3.-), encoded by SAC1 [YKL212W]. PMID 22345606. model.S(1640,1812) curated (PR #222)
- H2O + 1-phosphatidyl-1D-myo-inositol 3-phosphate (1-18:1, 2-16:1) -> phosphate + 2 H+ + 1-phosphatidyl-1D-myo-inositol (1-18:1, 2-16:1) in the Golgi membrane. PI 3-P phosphatase (1-18:1, 2-16:1), Golgi membrane (EC 3.1.3.-), encoded by SAC1 [YKL212W]. PMID 22345606. model.S(1640,1813) curated (PR #222)
- H2O + 1-phosphatidyl-1D-myo-inositol 3-phosphate (1-16:0, 2-18:1) -> phosphate + 2 H+ + 1-phosphatidyl-1D-myo-inositol (1-16:0, 2-18:1) in the Golgi membrane. PI 3-P phosphatase (1-16:0, 2-18:1), Golgi membrane (EC 3.1.3.-), encoded by SAC1 [YKL212W]. PMID 22345606. model.S(1640,1814) curated (PR #222)
- H2O + 1-phosphatidyl-1D-myo-inositol 3-phosphate (1-16:1, 2-18:1) -> phosphate + 2 H+ + 1-phosphatidyl-1D-myo-inositol (1-16:1, 2-18:1) in the Golgi membrane. PI 3-P phosphatase (1-16:1, 2-18:1), Golgi membrane (EC 3.1.3.-), encoded by SAC1 [YKL212W]. PMID 22345606. model.S(1640,1815) curated (PR #222)
- H2O + 1-phosphatidyl-1D-myo-inositol 3-phosphate (1-18:0, 2-18:1) -> phosphate + 2 H+ + 1-phosphatidyl-1D-myo-inositol (1-18:0, 2-18:1) in the Golgi membrane. PI 3-P phosphatase (1-18:0, 2-18:1), Golgi membrane (EC 3.1.3.-), encoded by SAC1 [YKL212W]. PMID 22345606. model.S(1640,1816) curated (PR #222)
- H2O + 1-phosphatidyl-1D-myo-inositol 3-phosphate (1-18:1, 2-18:1) -> phosphate + 2 H+ + 1-phosphatidyl-1D-myo-inositol (1-18:1, 2-18:1) in the Golgi membrane. PI 3-P phosphatase (1-18:1, 2-18:1), Golgi membrane (EC 3.1.3.-), encoded by SAC1 [YKL212W]. PMID 22345606. model.S(1640,1817) curated (PR #222)
- H2O + 1-phosphatidyl-1D-myo-inositol 4-phosphate (1-16:0, 2-16:1) -> 2 H+ + phosphate + 1-phosphatidyl-1D-myo-inositol (1-16:0, 2-16:1) in the endoplasmic reticulum membrane. PI 4-P phosphatase (1-16:0, 2-16:1), ER membrane (EC 3.1.3.-), encoded by SAC1 [YKL212W]. PMID 22345606. model.S(1281,1834) curated (PR #222)
- H2O + 1-phosphatidyl-1D-myo-inositol 4-phosphate (1-16:1, 2-16:1) -> 2 H+ + phosphate + 1-phosphatidyl-1D-myo-inositol (1-16:1, 2-16:1) in the endoplasmic reticulum membrane. PI 4-P phosphatase (1-16:1, 2-16:1), ER membrane (EC 3.1.3.-), encoded by SAC1 [YKL212W]. PMID 22345606. model.S(1281,1835) curated (PR #222)
- H2O + 1-phosphatidyl-1D-myo-inositol 4-phosphate (1-18:0, 2-16:1) -> 2 H+ + phosphate + 1-phosphatidyl-1D-myo-inositol (1-18:0, 2-16:1) in the endoplasmic reticulum membrane. PI 4-P phosphatase (1-18:0, 2-16:1), ER membrane (EC 3.1.3.-), encoded by SAC1 [YKL212W]. PMID 22345606. model.S(1281,1836) curated (PR #222)
- H2O + 1-phosphatidyl-1D-myo-inositol 4-phosphate (1-18:1, 2-16:1) -> 2 H+ + phosphate + 1-phosphatidyl-1D-myo-inositol (1-18:1, 2-16:1) in the endoplasmic reticulum membrane. PI 4-P phosphatase (1-18:1, 2-16:1), ER membrane (EC 3.1.3.-), encoded by SAC1 [YKL212W]. PMID 22345606. model.S(1281,1837) curated (PR #222)
- H2O + 1-phosphatidyl-1D-myo-inositol 4-phosphate (1-16:0, 2-18:1) -> 2 H+ + phosphate + 1-phosphatidyl-1D-myo-inositol (1-16:0, 2-18:1) in the endoplasmic reticulum membrane. PI 4-P phosphatase (1-16:0, 2-18:1), ER membrane (EC 3.1.3.-), encoded by SAC1 [YKL212W]. PMID 22345606. model.S(1281,1838) curated (PR #222)
- H2O + 1-phosphatidyl-1D-myo-inositol 4-phosphate (1-16:1, 2-18:1) -> 2 H+ + phosphate + 1-phosphatidyl-1D-myo-inositol (1-16:1, 2-18:1) in the endoplasmic reticulum membrane. PI 4-P phosphatase (1-16:1, 2-18:1), ER membrane (EC 3.1.3.-), encoded by SAC1 [YKL212W]. PMID 22345606. model.S(1281,1839) curated (PR #222)
- H2O + 1-phosphatidyl-1D-myo-inositol 4-phosphate (1-18:0, 2-18:1) -> 2 H+ + phosphate + 1-phosphatidyl-1D-myo-inositol (1-18:0, 2-18:1) in the endoplasmic reticulum membrane. PI 4-P phosphatase (1-18:0, 2-18:1), ER membrane (EC 3.1.3.-), encoded by SAC1 [YKL212W]. PMID 22345606. model.S(1281,1840) curated (PR #222)
- H2O + 1-phosphatidyl-1D-myo-inositol 4-phosphate (1-18:1, 2-18:1) -> 2 H+ + phosphate + 1-phosphatidyl-1D-myo-inositol (1-18:1, 2-18:1) in the endoplasmic reticulum membrane. PI 4-P phosphatase (1-18:1, 2-18:1), ER membrane (EC 3.1.3.-), encoded by SAC1 [YKL212W]. PMID 22345606. model.S(1281,1841) curated (PR #222)
- H2O + 1-phosphatidyl-1D-myo-inositol 4-phosphate (1-16:0, 2-16:1) -> phosphate + 2 H+ + 1-phosphatidyl-1D-myo-inositol (1-16:0, 2-16:1) in the Golgi membrane. PI 4-P phosphatase (1-16:0, 2-16:1), Golgi membrane (EC 3.1.3.-), encoded by SAC1 [YKL212W]. PMID 22345606. model.S(1640,1842) curated (PR #222)
- H2O + 1-phosphatidyl-1D-myo-inositol 4-phosphate (1-16:1, 2-16:1) -> phosphate + 2 H+ + 1-phosphatidyl-1D-myo-inositol (1-16:1, 2-16:1) in the Golgi membrane. PI 4-P phosphatase (1-16:1, 2-16:1), Golgi membrane (EC 3.1.3.-), encoded by SAC1 [YKL212W]. PMID 22345606. model.S(1640,1843) curated (PR #222)
- H2O + 1-phosphatidyl-1D-myo-inositol 4-phosphate (1-18:0, 2-16:1) -> phosphate + 2 H+ + 1-phosphatidyl-1D-myo-inositol (1-18:0, 2-16:1) in the Golgi membrane. PI 4-P phosphatase (1-18:0, 2-16:1), Golgi membrane (EC 3.1.3.-), encoded by SAC1 [YKL212W]. PMID 22345606. model.S(1640,1844) curated (PR #222)
- H2O + 1-phosphatidyl-1D-myo-inositol 4-phosphate (1-18:1, 2-16:1) -> phosphate + 2 H+ + 1-phosphatidyl-1D-myo-inositol (1-18:1, 2-16:1) in the Golgi membrane. PI 4-P phosphatase (1-18:1, 2-16:1), Golgi membrane (EC 3.1.3.-), encoded by SAC1 [YKL212W]. PMID 22345606. model.S(1640,1845) curated (PR #222)
- H2O + 1-phosphatidyl-1D-myo-inositol 4-phosphate (1-16:0, 2-18:1) -> phosphate + 2 H+ + 1-phosphatidyl-1D-myo-inositol (1-16:0, 2-18:1) in the Golgi membrane. PI 4-P phosphatase (1-16:0, 2-18:1), Golgi membrane (EC 3.1.3.-), encoded by SAC1 [YKL212W]. PMID 22345606. model.S(1640,1846) curated (PR #222)
- H2O + 1-phosphatidyl-1D-myo-inositol 4-phosphate (1-16:1, 2-18:1) -> phosphate + 2 H+ + 1-phosphatidyl-1D-myo-inositol (1-16:1, 2-18:1) in the Golgi membrane. PI 4-P phosphatase (1-16:1, 2-18:1), Golgi membrane (EC 3.1.3.-), encoded by SAC1 [YKL212W]. PMID 22345606. model.S(1640,1847) curated (PR #222)
- H2O + 1-phosphatidyl-1D-myo-inositol 4-phosphate (1-18:0, 2-18:1) -> phosphate + 2 H+ + 1-phosphatidyl-1D-myo-inositol (1-18:0, 2-18:1) in the Golgi membrane. PI 4-P phosphatase (1-18:0, 2-18:1), Golgi membrane (EC 3.1.3.-), encoded by SAC1 [YKL212W]. PMID 22345606. model.S(1640,1848) curated (PR #222)
- H2O + 1-phosphatidyl-1D-myo-inositol 4-phosphate (1-18:1, 2-18:1) -> phosphate + 2 H+ + 1-phosphatidyl-1D-myo-inositol (1-18:1, 2-18:1) in the Golgi membrane. PI 4-P phosphatase (1-18:1, 2-18:1), Golgi membrane (EC 3.1.3.-), encoded by SAC1 [YKL212W]. PMID 22345606. model.S(1640,1849) curated (PR #222)

Subsystem: Inositol phosphate metabolism